A KEGG organism pathway
Organism: Sporosarcina pasteurii (Prokaryotes > Bacteria > Bacilli > Sporosarcina)
Projected from a reference pathway through KEGG orthologs, so not all of it need apply to this organism.
Only part of this genome's gene assignments is listed here.

Reaction sequence 1
Step 1: Acetyl-[acyl-carrier protein] + Malonyl-[acyl-carrier protein] => Acetoacetyl-[acp]. Acetyl-[acyl-carrier protein] + Malonyl-[acyl-carrier protein] <=> Acetoacetyl-[acp] + CO2 + Acyl-carrier protein (R04355, EC 2.3.1.179). Catalysed by 3-oxoacyl-[acyl-carrier-protein] synthase II: fabF (E2C16_09670), E2C16_10950.
Step 2: Acetoacetyl-[acp] => (3R)-3-Hydroxybutanoyl-[acyl-carrier protein]. (3R)-3-Hydroxybutanoyl-[acyl-carrier protein] + NADP+ <=> Acetoacetyl-[acp] + NADPH + H+ (R04533, EC 1.1.1.100). Catalysed by 3-oxoacyl-[acyl-carrier protein] reductase: E2C16_03540, fabG (E2C16_04305), E2C16_08310, fabG (E2C16_08785), E2C16_10600, E2C16_10640.
Step 3: (3R)-3-Hydroxybutanoyl-[acyl-carrier protein] => But-2-enoyl-[acyl-carrier protein]. (3R)-3-Hydroxybutanoyl-[acyl-carrier protein] <=> But-2-enoyl-[acyl-carrier protein] + H2O (R04428, EC 4.2.1.59). Catalysed by 3-hydroxyacyl-[acyl-carrier-protein] dehydratase: fabZ (E2C16_11445).
Step 4: But-2-enoyl-[acyl-carrier protein] => Butyryl-[acp]. Butyryl-[acp] + NAD+ <=> But-2-enoyl-[acyl-carrier protein] + NADH + H+ (R04429, EC 1.3.1.9). Catalysed by enoyl-[acyl-carrier protein] reductase I: fabI (E2C16_05675), fabI (E2C16_06095). Alternatively: Butyryl-[acp] + NADP+ <=> But-2-enoyl-[acyl-carrier protein] + NADPH + H+ (R04430, EC 1.3.1.10, 1.3.1.104). Catalysed by enoyl-[acyl-carrier protein] reductase I: fabI; enoyl-[acyl-carrier protein] reductase III: fabL (E2C16_00445).
Step 5: Butyryl-[acp] + Malonyl-[acyl-carrier protein] => 3-Oxohexanoyl-[acp]. Butyryl-[acp] + Malonyl-[acyl-carrier protein] <=> 3-Oxohexanoyl-[acp] + CO2 + Acyl-carrier protein (R04952, EC 2.3.1.179). Catalysed by 3-oxoacyl-[acyl-carrier-protein] synthase II: fabF, E2C16_10950.
Step 6: 3-Oxohexanoyl-[acp] => (3R)-3-Hydroxyhexanoyl-[acyl-carrier protein]. (3R)-3-Hydroxyhexanoyl-[acyl-carrier protein] + NADP+ <=> 3-Oxohexanoyl-[acp] + NADPH + H+ (R04953, EC 1.1.1.100). Catalysed by 3-oxoacyl-[acyl-carrier protein] reductase: E2C16_03540, fabG, E2C16_08310, E2C16_10600, E2C16_10640.
Step 7: (3R)-3-Hydroxyhexanoyl-[acyl-carrier protein] => trans-Hex-2-enoyl-[acp]. (3R)-3-Hydroxyhexanoyl-[acyl-carrier protein] <=> trans-Hex-2-enoyl-[acp] + H2O (R04954, EC 4.2.1.59). Catalysed by 3-hydroxyacyl-[acyl-carrier-protein] dehydratase: fabZ.
Step 8: trans-Hex-2-enoyl-[acp] => Hexanoyl-[acp]. Hexanoyl-[acp] + NAD+ <=> trans-Hex-2-enoyl-[acp] + NADH + H+ (R04955, EC 1.3.1.9). Catalysed by enoyl-[acyl-carrier protein] reductase I: fabI. Alternatively: Hexanoyl-[acp] + NADP+ <=> trans-Hex-2-enoyl-[acp] + NADPH + H+ (R04956, EC 1.3.1.10, 1.3.1.104). Catalysed by enoyl-[acyl-carrier protein] reductase I: fabI; enoyl-[acyl-carrier protein] reductase III: fabL.
Step 9: Hexanoyl-[acp] + Malonyl-[acyl-carrier protein] => 3-Oxooctanoyl-[acp]. Hexanoyl-[acp] + Malonyl-[acyl-carrier protein] <=> 3-Oxooctanoyl-[acp] + CO2 + Acyl-carrier protein (R04957, EC 2.3.1.179). Catalysed by 3-oxoacyl-[acyl-carrier-protein] synthase II: fabF, E2C16_10950.
Step 10: 3-Oxooctanoyl-[acp] => (3R)-3-Hydroxyoctanoyl-[acyl-carrier protein]. (3R)-3-Hydroxyoctanoyl-[acyl-carrier protein] + NADP+ <=> 3-Oxooctanoyl-[acp] + NADPH + H+ (R04536, EC 1.1.1.100). Catalysed by 3-oxoacyl-[acyl-carrier protein] reductase: E2C16_03540, fabG, E2C16_08310, E2C16_10600, E2C16_10640.
Step 11: (3R)-3-Hydroxyoctanoyl-[acyl-carrier protein] => trans-Oct-2-enoyl-[acp]. (3R)-3-Hydroxyoctanoyl-[acyl-carrier protein] <=> trans-Oct-2-enoyl-[acp] + H2O (R04537, EC 4.2.1.59). Catalysed by 3-hydroxyacyl-[acyl-carrier-protein] dehydratase: fabZ.
Step 12: trans-Oct-2-enoyl-[acp] => Octanoyl-[acp]. Octanoyl-[acp] + NAD+ <=> trans-Oct-2-enoyl-[acp] + NADH + H+ (R04958, EC 1.3.1.9). Catalysed by enoyl-[acyl-carrier protein] reductase I: fabI. Alternatively: Octanoyl-[acp] + NADP+ <=> trans-Oct-2-enoyl-[acp] + NADPH + H+ (R04959, EC 1.3.1.10, 1.3.1.104). Catalysed by enoyl-[acyl-carrier protein] reductase I: fabI; enoyl-[acyl-carrier protein] reductase III: fabL.
Step 13: Octanoyl-[acp] + Malonyl-[acyl-carrier protein] => 3-Oxodecanoyl-[acp]. Octanoyl-[acp] + Malonyl-[acyl-carrier protein] <=> 3-Oxodecanoyl-[acp] + CO2 + Acyl-carrier protein (R04960, EC 2.3.1.179). Catalysed by 3-oxoacyl-[acyl-carrier-protein] synthase II: fabF, E2C16_10950.
Step 14: 3-Oxodecanoyl-[acp] => (3R)-3-Hydroxydecanoyl-[acyl-carrier protein]. (3R)-3-Hydroxydecanoyl-[acyl-carrier protein] + NADP+ <=> 3-Oxodecanoyl-[acp] + NADPH (R04534, EC 1.1.1.100). Catalysed by 3-oxoacyl-[acyl-carrier protein] reductase: E2C16_03540, fabG, E2C16_08310, E2C16_10600, E2C16_10640.
Step 15: (3R)-3-Hydroxydecanoyl-[acyl-carrier protein] => trans-Dec-2-enoyl-[acp]. (3R)-3-Hydroxydecanoyl-[acyl-carrier protein] <=> trans-Dec-2-enoyl-[acp] + H2O (R04535, EC 4.2.1.59). Catalysed by 3-hydroxyacyl-[acyl-carrier-protein] dehydratase: fabZ.
Step 16: trans-Dec-2-enoyl-[acp] => Decanoyl-[acp]. Decanoyl-[acp] + NAD+ <=> trans-Dec-2-enoyl-[acp] + NADH + H+ (R04961, EC 1.3.1.9). Catalysed by enoyl-[acyl-carrier protein] reductase I: fabI. Alternatively: Decanoyl-[acp] + NADP+ <=> trans-Dec-2-enoyl-[acp] + NADPH + H+ (R04962, EC 1.3.1.10, 1.3.1.104). Catalysed by enoyl-[acyl-carrier protein] reductase I: fabI; enoyl-[acyl-carrier protein] reductase III: fabL.
Step 17: Decanoyl-[acp] + Malonyl-[acyl-carrier protein] => 3-Oxododecanoyl-[acp]. Decanoyl-[acp] + Malonyl-[acyl-carrier protein] <=> 3-Oxododecanoyl-[acp] + CO2 + Acyl-carrier protein (R04963, EC 2.3.1.179). Catalysed by 3-oxoacyl-[acyl-carrier-protein] synthase II: fabF, E2C16_10950.
Step 18: 3-Oxododecanoyl-[acp] => (3R)-3-Hydroxydodecanoyl-[acyl-carrier protein]. (3R)-3-Hydroxydodecanoyl-[acyl-carrier protein] + NADP+ <=> 3-Oxododecanoyl-[acp] + NADPH + H+ (R04964, EC 1.1.1.100). Catalysed by 3-oxoacyl-[acyl-carrier protein] reductase: E2C16_03540, fabG, E2C16_08310, E2C16_10600, E2C16_10640.
Step 19: (3R)-3-Hydroxydodecanoyl-[acyl-carrier protein] => trans-Dodec-2-enoyl-[acp]. (3R)-3-Hydroxydodecanoyl-[acyl-carrier protein] <=> trans-Dodec-2-enoyl-[acp] + H2O (R04965, EC 4.2.1.59). Catalysed by 3-hydroxyacyl-[acyl-carrier-protein] dehydratase: fabZ.
Step 20: trans-Dodec-2-enoyl-[acp] => Dodecanoyl-[acyl-carrier protein]. Dodecanoyl-[acyl-carrier protein] + NAD+ <=> trans-Dodec-2-enoyl-[acp] + NADH + H+ (R04724, EC 1.3.1.9). Catalysed by enoyl-[acyl-carrier protein] reductase I: fabI. Alternatively: Dodecanoyl-[acyl-carrier protein] + NADP+ <=> trans-Dodec-2-enoyl-[acp] + NADPH + H+ (R04725, EC 1.3.1.10, 1.3.1.104). Catalysed by enoyl-[acyl-carrier protein] reductase I: fabI; enoyl-[acyl-carrier protein] reductase III: fabL.
Step 21: Dodecanoyl-[acyl-carrier protein] + Malonyl-[acyl-carrier protein] => 3-Oxotetradecanoyl-[acp]. Dodecanoyl-[acyl-carrier protein] + Malonyl-[acyl-carrier protein] <=> 3-Oxotetradecanoyl-[acp] + CO2 + Acyl-carrier protein (R04726, EC 2.3.1.179). Catalysed by 3-oxoacyl-[acyl-carrier-protein] synthase II: fabF, E2C16_10950.
Step 22: 3-Oxotetradecanoyl-[acp] => (3R)-3-Hydroxytetradecanoyl-[acyl-carrier protein]. (3R)-3-Hydroxytetradecanoyl-[acyl-carrier protein] + NADP+ <=> 3-Oxotetradecanoyl-[acp] + NADPH + H+ (R04566, EC 1.1.1.100). Catalysed by 3-oxoacyl-[acyl-carrier protein] reductase: E2C16_03540, fabG, E2C16_08310, E2C16_10600, E2C16_10640.
Step 23: (3R)-3-Hydroxytetradecanoyl-[acyl-carrier protein] => trans-Tetradec-2-enoyl-[acp]. (3R)-3-Hydroxytetradecanoyl-[acyl-carrier protein] <=> trans-Tetradec-2-enoyl-[acp] + H2O (R04568, EC 4.2.1.59). Catalysed by 3-hydroxyacyl-[acyl-carrier-protein] dehydratase: fabZ.
Step 24: trans-Tetradec-2-enoyl-[acp] => Tetradecanoyl-[acp]. Tetradecanoyl-[acp] + NAD+ <=> trans-Tetradec-2-enoyl-[acp] + NADH + H+ (R04966, EC 1.3.1.9). Catalysed by enoyl-[acyl-carrier protein] reductase I: fabI. Alternatively: Tetradecanoyl-[acp] + NADP+ <=> trans-Tetradec-2-enoyl-[acp] + NADPH + H+ (R04967, EC 1.3.1.10, 1.3.1.104). Catalysed by enoyl-[acyl-carrier protein] reductase I: fabI; enoyl-[acyl-carrier protein] reductase III: fabL.
Step 25: Tetradecanoyl-[acp] + Malonyl-[acyl-carrier protein] => 3-Oxohexadecanoyl-[acp]. Tetradecanoyl-[acp] + Malonyl-[acyl-carrier protein] <=> 3-Oxohexadecanoyl-[acp] + CO2 + Acyl-carrier protein (R04968, EC 2.3.1.179). Catalysed by 3-oxoacyl-[acyl-carrier-protein] synthase II: fabF, E2C16_10950.
Step 26: 3-Oxohexadecanoyl-[acp] => (3R)-3-Hydroxypalmitoyl-[acyl-carrier protein]. (3R)-3-Hydroxypalmitoyl-[acyl-carrier protein] + NADP+ <=> 3-Oxohexadecanoyl-[acp] + NADPH + H+ (R04543, EC 1.1.1.100). Catalysed by 3-oxoacyl-[acyl-carrier protein] reductase: E2C16_03540, fabG, E2C16_08310, E2C16_10600, E2C16_10640.
Step 27: (3R)-3-Hydroxypalmitoyl-[acyl-carrier protein] => trans-Hexadec-2-enoyl-[acp]. (3R)-3-Hydroxypalmitoyl-[acyl-carrier protein] <=> trans-Hexadec-2-enoyl-[acp] + H2O (R04544, EC 4.2.1.59). Catalysed by 3-hydroxyacyl-[acyl-carrier-protein] dehydratase: fabZ.
Step 28: trans-Hexadec-2-enoyl-[acp] => Hexadecanoyl-[acp]. Hexadecanoyl-[acp] + NAD+ <=> trans-Hexadec-2-enoyl-[acp] + NADH + H+ (R04969, EC 1.3.1.9). Catalysed by enoyl-[acyl-carrier protein] reductase I: fabI. Alternatively: Hexadecanoyl-[acp] + NADP+ <=> trans-Hexadec-2-enoyl-[acp] + NADPH + H+ (R04970, EC 1.3.1.10, 1.3.1.104). Catalysed by enoyl-[acyl-carrier protein] reductase I: fabI; enoyl-[acyl-carrier protein] reductase III: fabL.

Reaction sequence 2 (genes listed for only part of it)
Step 1: Palmitoyl-CoA => trans-Hexadec-2-enoyl-CoA. Palmitoyl-CoA + FAD <=> trans-Hexadec-2-enoyl-CoA + FADH2 (R01279, EC 1.3.8.7). Catalysed by acyl-CoA dehydrogenase: E2C16_02345, E2C16_03500, E2C16_03535.
Step 2: trans-Hexadec-2-enoyl-CoA <=> (S)-3-Hydroxyhexadecanoyl-CoA. (S)-3-Hydroxyhexadecanoyl-CoA <=> trans-Hexadec-2-enoyl-CoA + H2O (R04738, EC 4.2.1.17). Catalysed by enoyl-CoA hydratase: E2C16_03090.
Step 3: (S)-3-Hydroxyhexadecanoyl-CoA <=> 3-Oxopalmitoyl-CoA. (S)-3-Hydroxyhexadecanoyl-CoA + NAD+ <=> 3-Oxopalmitoyl-CoA + NADH + H+ (R04737, EC 1.1.1.35). Catalysed by 3-hydroxyacyl-CoA dehydrogenase: E2C16_01160.
Step 4: 3-Oxopalmitoyl-CoA <=> Tetradecanoyl-CoA + Acetyl-CoA. Tetradecanoyl-CoA + Acetyl-CoA <=> CoA + 3-Oxopalmitoyl-CoA (R03991, EC 2.3.1.16). Catalysed by acetyl-CoA acyltransferase: E2C16_01165, E2C16_02340.
Step 5: Tetradecanoyl-CoA => trans-Tetradec-2-enoyl-CoA. Tetradecanoyl-CoA + FAD <=> trans-Tetradec-2-enoyl-CoA + FADH2 (R03990, EC 1.3.8.7). Catalysed by acyl-CoA dehydrogenase: E2C16_02345, E2C16_03500, E2C16_03535.
Step 6: trans-Tetradec-2-enoyl-CoA <=> (S)-3-Hydroxytetradecanoyl-CoA. (S)-3-Hydroxytetradecanoyl-CoA <=> trans-Tetradec-2-enoyl-CoA + H2O (R04740, EC 4.2.1.17). Catalysed by enoyl-CoA hydratase: E2C16_03090.
Step 7: (S)-3-Hydroxytetradecanoyl-CoA <=> 3-Oxotetradecanoyl-CoA. (S)-3-Hydroxytetradecanoyl-CoA + NAD+ <=> 3-Oxotetradecanoyl-CoA + NADH (R04739, EC 1.1.1.35). Catalysed by 3-hydroxyacyl-CoA dehydrogenase: E2C16_01160.
Step 8: 3-Oxotetradecanoyl-CoA <=> Lauroyl-CoA + Acetyl-CoA. Lauroyl-CoA + Acetyl-CoA <=> CoA + 3-Oxotetradecanoyl-CoA (R03858, EC 2.3.1.16). Catalysed by acetyl-CoA acyltransferase: E2C16_01165, E2C16_02340.
Step 9: Lauroyl-CoA => 2-trans-Dodecenoyl-CoA. Lauroyl-CoA + FAD <=> 2-trans-Dodecenoyl-CoA + FADH2 (R03857, EC 1.3.8.7). Catalysed by acyl-CoA dehydrogenase: E2C16_02345, E2C16_03500, E2C16_03535.
Step 10: 2-trans-Dodecenoyl-CoA <=> (S)-3-Hydroxydodecanoyl-CoA. (S)-3-Hydroxydodecanoyl-CoA <=> 2-trans-Dodecenoyl-CoA + H2O (R04170, EC 4.2.1.17). Catalysed by enoyl-CoA hydratase: E2C16_03090.
Step 11: (S)-3-Hydroxydodecanoyl-CoA <=> 3-Oxododecanoyl-CoA. (S)-3-Hydroxydodecanoyl-CoA + NAD+ <=> 3-Oxododecanoyl-CoA + NADH + H+ (R04741, EC 1.1.1.35). Catalysed by 3-hydroxyacyl-CoA dehydrogenase: E2C16_01160.
Step 12: 3-Oxododecanoyl-CoA <=> Decanoyl-CoA + Acetyl-CoA. Decanoyl-CoA + Acetyl-CoA <=> CoA + 3-Oxododecanoyl-CoA (R04742, EC 2.3.1.16). Catalysed by acetyl-CoA acyltransferase: E2C16_01165, E2C16_02340.
Step 13: Decanoyl-CoA => trans-Dec-2-enoyl-CoA. Decanoyl-CoA + FAD <=> trans-Dec-2-enoyl-CoA + FADH2 (R04754, EC 1.3.8.7). Catalysed by acyl-CoA dehydrogenase: E2C16_02345, E2C16_03500, E2C16_03535.
Step 14: trans-Dec-2-enoyl-CoA <=> (S)-Hydroxydecanoyl-CoA. (S)-Hydroxydecanoyl-CoA <=> trans-Dec-2-enoyl-CoA + H2O (R04744, EC 4.2.1.17). Catalysed by enoyl-CoA hydratase: E2C16_03090.
Step 15: (S)-Hydroxydecanoyl-CoA <=> 3-Oxodecanoyl-CoA. (S)-Hydroxydecanoyl-CoA + NAD+ <=> 3-Oxodecanoyl-CoA + NADH + H+ (R04743, EC 1.1.1.35). Catalysed by 3-hydroxyacyl-CoA dehydrogenase: E2C16_01160.
Step 16: 3-Oxodecanoyl-CoA <=> Octanoyl-CoA + Acetyl-CoA. Octanoyl-CoA + Acetyl-CoA <=> CoA + 3-Oxodecanoyl-CoA (R03778, EC 2.3.1.16). Catalysed by acetyl-CoA acyltransferase: E2C16_01165, E2C16_02340.
Step 17: Octanoyl-CoA => trans-Oct-2-enoyl-CoA. Octanoyl-CoA + FAD <=> trans-Oct-2-enoyl-CoA + FADH2 (R03777, EC 1.3.8.7). Catalysed by acyl-CoA dehydrogenase: E2C16_02345, E2C16_03500, E2C16_03535.
Step 18: trans-Oct-2-enoyl-CoA <=> (S)-3-Hydroxyoctanoyl-CoA. (S)-3-Hydroxyoctanoyl-CoA <=> trans-Oct-2-enoyl-CoA + H2O (R04746, EC 4.2.1.17). Catalysed by enoyl-CoA hydratase: E2C16_03090.
Step 19: (S)-3-Hydroxyoctanoyl-CoA <=> 3-Oxooctanoyl-CoA. (S)-3-Hydroxyoctanoyl-CoA + NAD+ <=> 3-Oxooctanoyl-CoA + NADH + H+ (R04745, EC 1.1.1.35). Catalysed by 3-hydroxyacyl-CoA dehydrogenase: E2C16_01160.
Step 20: 3-Oxooctanoyl-CoA <=> Hexanoyl-CoA + Acetyl-CoA. Hexanoyl-CoA + Acetyl-CoA <=> CoA + 3-Oxooctanoyl-CoA (R04747, EC 2.3.1.16). Catalysed by acetyl-CoA acyltransferase: E2C16_01165, E2C16_02340.
Step 21: Hexanoyl-CoA => trans-Hex-2-enoyl-CoA. Hexanoyl-CoA + FAD <=> trans-Hex-2-enoyl-CoA + FADH2 (R04751, EC 1.3.8.1, 1.3.8.7). Catalysed by butyryl-CoA dehydrogenase: E2C16_11660; acyl-CoA dehydrogenase: E2C16_02345, E2C16_03500, E2C16_03535.
Step 22: trans-Hex-2-enoyl-CoA <=> (S)-Hydroxyhexanoyl-CoA. Reaction R04749.
Step 23: (S)-Hydroxyhexanoyl-CoA <=> 3-Oxohexanoyl-CoA. (S)-Hydroxyhexanoyl-CoA + NAD+ <=> 3-Oxohexanoyl-CoA + NADH + H+ (R04748, EC 1.1.1.35). Catalysed by 3-hydroxyacyl-CoA dehydrogenase: E2C16_01160.
Step 24: 3-Oxohexanoyl-CoA <=> Butanoyl-CoA + Acetyl-CoA. Acetyl-CoA + Butanoyl-CoA <=> CoA + 3-Oxohexanoyl-CoA (R01177, EC 2.3.1.16, 2.3.1.9). Catalysed by acetyl-CoA C-acetyltransferase: E2C16_03555, E2C16_03570, E2C16_08165, E2C16_11675, E2C16_15555; acetyl-CoA acyltransferase: E2C16_01165, E2C16_02340.
Step 25: Butanoyl-CoA <=> Crotonoyl-CoA. Butanoyl-CoA + FAD <=> FADH2 + Crotonoyl-CoA (R01175, EC 1.3.8.1, 1.3.8.7). Catalysed by butyryl-CoA dehydrogenase: E2C16_11660; acyl-CoA dehydrogenase: E2C16_02345, E2C16_03500, E2C16_03535.
Step 26: Crotonoyl-CoA <=> (S)-3-Hydroxybutanoyl-CoA. (S)-3-Hydroxybutanoyl-CoA <=> Crotonoyl-CoA + H2O (R03026, EC 4.2.1.17). Catalysed by enoyl-CoA hydratase: E2C16_03090.
Step 27: (S)-3-Hydroxybutanoyl-CoA <=> Acetoacetyl-CoA. (S)-3-Hydroxybutanoyl-CoA + NAD+ <=> Acetoacetyl-CoA + NADH + H+ (R01975, EC 1.1.1.35). Catalysed by 3-hydroxyacyl-CoA dehydrogenase: E2C16_01160.
Step 28: Acetoacetyl-CoA <=> Acetyl-CoA. 2 Acetyl-CoA <=> CoA + Acetoacetyl-CoA (R00238, EC 2.3.1.16, 2.3.1.9). Catalysed by acetyl-CoA C-acetyltransferase: E2C16_03555, E2C16_03570, E2C16_08165, E2C16_11675, E2C16_15555; acetyl-CoA acyltransferase: E2C16_01165, E2C16_02340.

Reaction sequence 3 (genes listed for only part of it)
Step 1: Acetyl-CoA => Malonyl-CoA. ATP + Acetyl-CoA + HCO3- <=> ADP + Orthophosphate + Malonyl-CoA (R00742, EC 6.4.1.2). Catalysed by acetyl-CoA carboxylase, biotin carboxylase subunit: accC (E2C16_06015), E2C16_09115; acetyl-CoA carboxylase carboxyl transferase subunit alpha: accA (E2C16_02750); acetyl-CoA carboxylase carboxyl transferase subunit beta: E2C16_02745; acetyl-CoA carboxylase biotin carboxyl carrier protein: accB (E2C16_06020), E2C16_07940, E2C16_09110.
Step 2: Malonyl-CoA => Malonyl-[acyl-carrier protein]. Malonyl-CoA + Acyl-carrier protein <=> CoA + Malonyl-[acyl-carrier protein] (R01626, EC 2.3.1.39). Catalysed by [acyl-carrier-protein] S-malonyltransferase: fabD (E2C16_08790).
Step 3: From the substrate of step 1: Acetyl-CoA => Acetyl-[acyl-carrier protein]. Reaction R01624.
Step 4: Acetyl-[acyl-carrier protein] + Malonyl-[acyl-carrier protein] => Acetoacetyl-[acp]. Reaction R04355 (fabF, E2C16_10950), as in step 1 of reaction sequence 1.
Alternative to steps 3-4: Acetyl-CoA + Malonyl-[acyl-carrier protein] => Acetoacetyl-[acp]. Acetyl-CoA + Malonyl-[acyl-carrier protein] <=> Acetoacetyl-[acp] + CoA + CO2 (R10707, EC 2.3.1.180). Catalysed by 3-oxoacyl-[acyl-carrier-protein] synthase III: E2C16_09675.

Further reactions
Hexadecanoic acid => Palmitoyl-CoA. ATP + Hexadecanoic acid + CoA <=> AMP + Palmitoyl-CoA + Diphosphate (R01280, EC 6.2.1.3). Catalysed by long-chain-fatty-acid---CoA ligase: E2C16_03080, E2C16_03530, E2C16_09965.
Hexadecanoyl-[acp] => 3-Oxostearoyl-[acp]. Hexadecanoyl-[acp] + Malonyl-[acyl-carrier protein] <=> 3-Oxostearoyl-[acp] + Acyl-carrier protein + CO2 (R07762, EC 2.3.1.179). Catalysed by 3-oxoacyl-[acyl-carrier-protein] synthase II: fabF, E2C16_10950.
3-Oxostearoyl-[acp] => (3R)-3-Hydroxyoctadecanoyl-[acyl-carrier protein]. 3-Oxostearoyl-[acp] + NADPH + H+ <=> (3R)-3-Hydroxyoctadecanoyl-[acyl-carrier protein] + NADP+ (R07763, EC 1.1.1.100). Catalysed by 3-oxoacyl-[acyl-carrier protein] reductase: E2C16_03540, fabG, E2C16_08310, E2C16_10600, E2C16_10640.
(3R)-3-Hydroxyoctadecanoyl-[acyl-carrier protein] => (2E)-Octadecenoyl-[acp]. (3R)-3-Hydroxyoctadecanoyl-[acyl-carrier protein] <=> (2E)-Octadecenoyl-[acp] + H2O (R07764, EC 2.3.1.-, 4.2.1.-). Catalysed by 3-hydroxyacyl-[acyl-carrier-protein] dehydratase: fabZ.
(2E)-Octadecenoyl-[acp] => Octadecanoyl-[acyl-carrier protein]. (2E)-Octadecenoyl-[acp] + NADH + H+ <=> Octadecanoyl-[acyl-carrier protein] + NAD+ (R07765, EC 1.3.1.9). Catalysed by enoyl-[acyl-carrier protein] reductase I: fabI.

Name of this pathway: Fatty acid metabolism - Sporosarcina pasteurii
KEGG pathway spae01212
Class: Pathway map

Modules complete in this genome
beta-Oxidation, acyl-CoA synthesis (M00086)
Fatty acid biosynthesis, initiation (M00082)
Fatty acid biosynthesis, elongation (M00083)
beta-Oxidation (M00087)
